Streptomycin biosynthesis in Secundilactobacillus collinoides
Subsystem of Lactobacillus collinoides strain 237 (Tjmoutinho/Lactobacillus), a genome-scale metabolic model of Secundilactobacillus collinoides. It holds 7 reactions and 9 genes.
The model file names no subsystems; reactions are grouped by the subsystem or pathway that their identifiers have in BiGG, VMH, KEGG or MetaCyc, so a group may be only a fragment of its pathway.

1. dTTP:alpha-D-glucose-1-phosphate thymidylyltransferase, EC 2.7.7.24
   Glucose-1-phosphate + TTP <-> PPi + dTDPglucose  (cytosol)
   Genes: 33960_._6_._peg_._1825

2. dTDPglucose 4,6-hydro-lyase, EC 4.2.1.46
   dTDPglucose -> H2O + dTDP-4-oxo-6-deoxy-D-glucose  (cytosol)
   Genes: 33960_._6_._peg_._1827 or 33960_._6_._peg_._2169

3. dTDP-4-dehydro-6-deoxy-D-glucose 3,5-epimerase, EC 5.1.3.13
   dTDP-4-oxo-6-deoxy-D-glucose <-> dTDP-4-oxo-L-rhamnose  (cytosol)
   Genes: 33960_._6_._peg_._1826

4. dTDP-6-deoxy-L-mannose:NADP+ 4-oxidoreductase, EC 1.1.1.133
   NADP + dTDP-rhamnose <-> NADPH + H+ + dTDP-4-oxo-L-rhamnose  (cytosol)
   Genes: 33960_._6_._peg_._1828 or 33960_._6_._peg_._1828

5. 1D-myo-Inositol 3-phosphate phosphohydrolase, EC 3.1.3.25
   H2O + Inositol 3-phosphate -> Phosphate + L-Inositol  (cytosol)
   Genes: 33960_._6_._peg_._2782

6. ATP:streptomycin 6-phosphotransferase, EC 2.7.1.72
   ATP + Streptomycin <-> ADP + Streptomycin 6-phosphate  (cytosol)
   Genes: 33960_._6_._peg_._1079 or 33960_._6_._peg_._2838

7. ATP:D-glucose 6-phosphotransferase, EC 2.7.1.1, 2.7.1.2
   ATP + D-Glucose <-> ADP + H+ + D-glucose-6-phosphate  (cytosol)
   Genes: 33960_._6_._peg_._2252

Genes: 33960_._6_._peg_._1826, 33960_._6_._peg_._1827, 33960_._6_._peg_._2169, 33960_._6_._peg_._1825, 33960_._6_._peg_._2782, 33960_._6_._peg_._1079, 33960_._6_._peg_._2838, 33960_._6_._peg_._2252, 33960_._6_._peg_._1828